One subsystem of ec042 (PaulineGHG/aucomana), a genome-scale metabolic model of an organism or community that the file does not name: 3 reactions and 3 genes.

- D-glucopyranose 6-phosphate + NADP+ → NADPH + H+ + 6-phospho D-glucono-1,5-lactone in the cytosol. glucose 6-phosphate 1-dehydrogenase, encoded by EC042_2019.
- 6-phospho D-glucono-1,5-lactone + H2O → H+ + D-gluconate 6-phosphate in the cytosol. 6-phosphogluconolactonase, encoded by EC042_0786.
- D-gluconate 6-phosphate + NADP+ → NADPH + D-ribulose 5-phosphate + CO2 in the cytosol. 6-phosphogluconate dehydrogenase, decarboxylating, encoded by EC042_2272.

Subsystem: pentose phosphate pathway (oxidative branch) I